KBase model GCF_001586215.1, a genome-scale metabolic model of Corynebacterium simulans: subsystems with one or two reactions
The model file names no subsystems; reactions are grouped by the subsystem or pathway that their identifiers have in BiGG, VMH, KEGG or MetaCyc, so a group may be only a fragment of its pathway.

Benzoate degradation
- NADP + (S)-3-Hydroxybutyryl-CoA ⇌ NADPH + H+ + Acetoacetyl-CoA in the cytosol. (S)-3-Hydroxybutanoyl-CoA:NADP+ oxidoreductase (EC 1.1.1.157), encoded by WM42_RS07400.

Cysteine Metabolism
- H2O + ATP + GTP + Sulfate ⇌ Phosphate + PPi + GDP + H+ + APS in the cytosol. Sulfate adenyltransferase, encoded by WM42_RS08120 and WM42_RS08115.
- H2S2O3 + O-Acetyl-L-serine + trdrd → Acetate + H+ + Sulfite + L-Cysteine + trdox in the cytosol. O3-acetyl-L-serine:thiosulfate 2-amino-2-carboxyethyltransferase (reducing, L-cysteine-forming) (EC 2.5.1.47, 2.5.1.49), encoded by WM42_RS09105.

S-adenosyl-L-methionine cycle I
- S-Ribosylhomocysteine → Homocysteine + 4-5-dihydroxy-2-3-pentanedione in the cytosol. S-ribosylhomocysteine lyase (EC 4.4.1.21), encoded by WM42_RS05215.

(aminomethyl)phosphonate degradation
- H2O + PPi → 2 Phosphate + H+ in the cytosol. diphosphate phosphohydrolase (EC 3.6.1.1), encoded by WM42_RS08465.

Taurine and hypotaurine metabolism
- ATP + Acetate ⇌ ADP + Acetylphosphate in the cytosol. ATP:acetate phosphotransferase (EC 2.7.2.1, 2.7.2.15), encoded by WM42_RS08275.
- Phosphate + Acetyl-CoA ⇌ CoA + Acetylphosphate in the cytosol. acetyl-CoA:phosphate acetyltransferase (EC 2.3.1.8), encoded by WM42_RS08270.

Transport, Vacuolar
- H2O [cytosol] → H2O [extracellular space]. H2Ot5, no gene assigned.
- L-Glutamate [extracellular space] + H+ [extracellular space] ⇌ L-Glutamate [cytosol] + H+ [cytosol]. GLUt2, encoded by WM42_RS07060 and WM42_RS01975.

Inositol phosphate metabolism
- H2O + Inositol 1-phosphate → Phosphate + L-Inositol in the cytosol. 1D-myo-Inositol 1-phosphate phosphohydrolase (EC 3.1.3.25), encoded by WM42_RS12280.
- H2O + Inositol 4-phosphate → Phosphate + L-Inositol in the cytosol. 1D-myo-Inositol 4-phosphate phosphohydrolase (EC 3.1.3.25), encoded by WM42_RS12280.

Purine and Pyrimidine Biosynthesis
- S-Dihydroorotate + Menaquinone 8 → Orotate + Menaquinol 8 in the cytosol. dihydroorotic acid (menaquinone-8) (EC 1.3.3.1), encoded by WM42_RS00490.

glycerol degradation I
- Glycerol [cytosol] ⇌ Glycerol [extracellular space]. glycerol transport in/out via diffusion reversible, encoded by WM42_RS07840.

Butirosin and neomycin biosynthesis
- NADH + FMN + 2 H+ → NAD + FMNH2 in the cytosol. FMNH2:NAD+ oxidoreductase (EC 1.5.1.-, 1.5.1.29, 1.5.1.39), encoded by WM42_RS12560.

Teichoic acid biosynthesis
- Isopentenyldiphosphate + all-trans-Hexaprenyl diphosphate → PPi + H+ + all-trans-Heptaprenyl diphosphate in the cytosol. trans-hexaprenyltranstransferase (EC 2.5.1.-, 2.5.1.30), encoded by WM42_RS04840.

Carbon fixation in photosynthetic organisms
- Sedoheptulose 1,7-bisphosphate ⇌ Glycerone-phosphate + D-Erythrose4-phosphate in the cytosol. Sedoheptulose 1,7-bisphosphate D-glyceraldehyde-3-phosphate-lyase (EC 4.1.2.-, 4.1.2.13), encoded by WM42_RS08220.
- D-fructose-6-phosphate + Glyceraldehyde3-phosphate ⇌ D-Xylulose5-phosphate + D-Erythrose4-phosphate in the cytosol. D-Fructose 6-phosphate:D-glyceraldehyde-3-phosphate glycolaldehyde transferase (EC 2.2.1.1), encoded by WM42_RS00660.

Peptidoglycan Metabolism
- ATP + NH3 + Undecaprenyl-diphospho-N-acetylmuramoyl-(N-acetylglucosamine)-L-alanyl-D-glutamyl-L-lysyl-D-alanyl-D-alanine → ADP + Phosphate + H+ + Undecaprenyl-diphospho-N-acetylmuramoyl-(N-acetylglucosamine)-L-alanyl-D-glutaminyl-L-lysyl-D-alanyl-D-alanine in the cytosol. Undecaprenyl-diphospho-N-acetylmuramoyl-(N-acetylglucosamine)- (EC 6.3.1.2), encoded by WM42_RS10835 and WM42_RS10780.

Aminobenzoate degradation
- H2O + Benzamide → NH3 + Benzoate in the cytosol. Acylamide aminohydrolase (EC 3.5.1.4), encoded by WM42_RS08175.
- H2O + 4-Nitrophenyl phosphate → Phosphate + PNP in the cytosol. 4-Nitrophenyl phosphate phosphohydrolase (EC 3.1.3.1, 3.1.3.2, 3.1.3.41), encoded by WM42_RS11205 and WM42_RS07340.

Sulfur metabolism
- APS + trdrd → AMP + H+ + Sulfite + trdox in the cytosol. AMP,sulfite:thioredoxin-disulfide oxidoreductase(adenosine-5'-phosphosulfate-forming) (EC 1.8.4.10), encoded by WM42_RS08110.
- 3-phosphoadenylylsulfate + trdrd → Adenosine 3-5-bisphosphate + H+ + Sulfite + trdox in the cytosol. adenosine 3',5'-bisphosphate,sulfite:oxidized-thioredoxin oxidoreductase (3'-phosphoadenosine-5'-phosphosulfate -forming) (EC 1.8.4.8), encoded by WM42_RS08110.

Pentose and glucuronate interconversions
- UTP + Glucose-1-phosphate ⇌ PPi + UDP-glucose in the cytosol. UTP:alpha-D-glucose-1-phosphate uridylyltransferase (EC 2.7.7.9), encoded by WM42_RS02540.
- NADP + L-Lyxitol ⇌ NADPH + H+ + L-Arabinose in the cytosol. L-Arabitol:NADP+ 1-oxidoreductase (EC 1.1.1.21), encoded by WM42_RS09570 and WM42_RS02850.

Lipoic acid metabolism
- ATP + Lipoate ⇌ PPi + Lipoyl-AMP in the cytosol. ATP:lipoate adenylyltransferase (EC 2.7.7.63), encoded by WM42_RS01960.

superoxide radicals degradation
- 2 H+ + 2 O2- → O2 + H2O2 in the cytosol. Superoxide:superoxide oxidoreductase (EC 1.15.1.1), encoded by WM42_RS07755.

superpathway of chorismate metabolism
- H2O + GTP → Formate + H+ + 7,8-Dihydroneopterin 3'-triphosphate in the cytosol. GTP 7,8-8,9-dihydrolase (EC 3.5.4.16), encoded by WM42_RS08490.
- 1-4-Dihydroxy-2-naphthoate + Farnesylfarnesylgeraniol → CO2 + PPi + 2-Demethylmenaquinol 8 in the cytosol. 1,4-dihydroxy-2-naphthoate octaprenyltransferase (EC 2.5.1.74), no gene assigned.

TCA cycle VII (acetate-producers)
- L-Malate + Ubiquinone-8 → Oxaloacetate + Ubiquinol-8 in the cytosol. FAD-dependent malate dehydrogenase (EC 1.1.5.4, 1.1.99.16), encoded by WM42_RS11690.

Lysine degradation
- 2-Oxo-6-aminocaproate → H2O + H+ + delta1-Piperideine-2-carboxylate in the cytosol. 6-Amino-2-oxohexanoate cyclation, no gene assigned.

glycerol degradation V
- Phosphoenolpyruvate + Glycerone ⇌ Pyruvate + Glycerone-phosphate in the cytosol. Phosphoenolpyruvate:glycerone phosphotransferase (EC 2.7.1.121), encoded by WM42_RS12205 or WM42_RS12205 or WM42_RS12200 or WM42_RS12205 or WM42_RS12195.

Glutathione metabolism
- H2O + Cys-Gly ⇌ Glycine + L-Cysteine in the cytosol. L-cysteinylglycine dipeptidase (EC 3.4.11.1, 3.4.11.2, 3.4.11.23), encoded by (WM42_RS11665 and WM42_RS04465) or WM42_RS10885 or (WM42_RS12635 and WM42_RS00375) or (WM42_RS09550 and WM42_RS06990).
- L-Glutamate + Cys-Gly → H2O + GSH in the cytosol. glutathione gamma-glutamylaminopeptidase (EC 2.3.2.2, 3.4.19.13), no gene assigned.

heterolactic fermentation
- NAD + 6-Phospho-D-gluconate ⇌ NADH + CO2 + D-Ribulose5-phosphate in the cytosol. rxn11040 (EC 1.1.1.343, 1.1.1.44), encoded by WM42_RS00295.

ATP biosynthesis
- ADP [cytosol] + Phosphate [cytosol] + 4 H+ [extracellular space] ⇌ H2O [cytosol] + ATP [cytosol] + 3 H+ [cytosol]. F(1)-ATPase (EC 3.6.3.14, 7.1.2.2), encoded by WM42_RS01320 and WM42_RS01330 and WM42_RS01315 and WM42_RS01310 and WM42_RS01325 and WM42_RS01350.

adenosylcobalamin biosynthesis II (aerobic)
- S-Adenosyl-L-methionine + UroporphyrinogenIII ⇌ S-Adenosyl-homocysteine + H+ + Precorrin 1 in the cytosol. S-adenosyl-L-methionine:uroporphyrinogen-III C-methyltransferase (EC 2.1.1.107), encoded by WM42_RS05050 and WM42_RS03370.
- S-Adenosyl-L-methionine + Precorrin 1 ⇌ S-Adenosyl-homocysteine + Precorrin 2 in the cytosol. S-adenosyl-L-methionine:precorrin-1 C-methyltransferase (EC 2.1.1.107), encoded by WM42_RS05050 and WM42_RS03370.

D-Alanine metabolism
- L-Alanine ⇌ D-Alanine in the cytosol. alanine racemase (EC 5.1.1.1), encoded by WM42_RS04340.
- ATP + 2 D-Alanine → ADP + Phosphate + H+ + Ala-Ala in the cytosol. D-AlanineD-Alanine ligase (ADP-forming) (EC 6.3.2.4), no gene assigned.

Butanoate metabolism
- ATP + CoA + Acetoacetate → PPi + AMP + H+ + Acetoacetyl-CoA in the cytosol. Acetoacetate:CoA ligase (AMP-forming) (EC 6.2.1.16), encoded by WM42_RS05155 and WM42_RS05160 and WM42_RS10315 and WM42_RS05350 and WM42_RS05145 and WM42_RS06635.

aerobic respiration I (cytochrome c)
- NADH + H+ + Ubiquinone-8 → NAD + Ubiquinol-8 in the cytosol. dihydronicotinamide adenine dinucleotide-coenzyme Q reductase (EC 1.6.5.2, 1.6.5.3, 1.6.5.9), encoded by WM42_RS00325.
- Succinate + Ubiquinone-8 ⇌ Fumarate + Ubiquinol-8 in the cytosol. fumarate reductase complex (i.e. FRD, involved in anaerobic respiration, repressed in aerobic respiration) (EC 1.3.5.1, 1.3.99.1), encoded by WM42_RS05280 or (WM42_RS05275 and WM42_RS05280).

ophiobolin F biosynthesis
- Isopentenyldiphosphate + Geranylgeranyl diphosphate → PPi + H+ + pendp in the cytosol. geranylgeranyl-diphosphate:isopentenyl-diphosphate transtransferase (EC 2.5.1.81), encoded by WM42_RS04840.

enterobacterial common antigen biosynthesis
- UDP-N-acetylglucosamine + Undecaprenylphosphate ⇌ UMP + Undecaprenyl diphospho N-acetyl-glucosamine in the cytosol. UDP-N-acetyl-D-glucosamine:undecaprenyl-phosphate N-acetyl-D-glucosamine phosphotransferase (EC 2.7.8.33), encoded by WM42_RS01355.

Quinone Biosynthesis
- Isopentenyldiphosphate + pendp → PPi + H+ + all-trans-Hexaprenyl diphosphate in the cytosol. PPTT (EC 2.5.1.-, 2.5.1.33), encoded by WM42_RS04840.

Selenocompound metabolism
- H2O + ATP + Selenide ⇌ Phosphate + AMP + 2 H+ + Selenophosphate in the cytosol. ATP:selenide, water phosphotransferase (EC 2.7.9.3), encoded by WM42_RS01925.

Glycerolipid metabolism
- ATP + Glycerol ⇌ ADP + H+ + Glycerol-3-phosphate in the cytosol. ATP:glycerol 3-phosphotransferase (EC 2.7.1.30), encoded by WM42_RS07845.
- H2O + NAD + D-Glyceraldehyde → NADH + 2 H+ + Glycerate in the cytosol. D-Glyceraldehyde:NAD+ oxidoreductase (EC 1.2.1.3), encoded by WM42_RS02015 and WM42_RS07155.

pyruvate to cytochrome bo oxidase electron transfer
- H2O + Pyruvate + Ubiquinone-8 → CO2 + Acetate + Ubiquinol-8 in the cytosol. pyruvic (cytochrome b1) dehydrogenase (EC 1.2.2.2, 1.2.5.1), encoded by WM42_RS08865.

long-chain fatty acid activation
- ATP + CoA + ocdca → PPi + AMP + H+ + strcoa in the cytosol. acyl-coenzyme A ligase (EC 6.2.1.3), encoded by WM42_RS05155 and WM42_RS05160 and WM42_RS10315 and WM42_RS05350 and WM42_RS05145 and WM42_RS06635.
- ATP + CoA + Myristic acid → PPi + AMP + H+ + Myristoyl-CoA in the cytosol. acyl-coenzyme A ligase (EC 6.2.1.3), encoded by WM42_RS05155 and WM42_RS05160 and WM42_RS10315 and WM42_RS05350 and WM42_RS05145 and WM42_RS06635.

Valine, leucine, and isoleucine metabolism
- NAD + 3-Hydroxyisobutyrate ⇌ NADH + H+ + 3-Oxo-2-methylpropanoate in the cytosol. 3-Hydroxy-2-methylpropanoate:NAD+ oxidoreductase (EC 1.1.1.31), encoded by WM42_RS03685.
- NAD + 2-Isopropylmalate → NADH + CO2 + 4MOP in the cytosol. 3-isopropylmalate dehydrogenase, no gene assigned.

Carbon fixation pathways in prokaryotes
- Fumarate + FADH2 → FAD + Succinate + H+ in the cytosol. Succinate:(acceptor) oxidoreductase (EC 1.3.99.1), encoded by WM42_RS05275 and WM42_RS05280.

superpathway of cytosolic glycolysis (plants), pyruvate dehydrogenase and TCA cycle
- NAD + CoA + 2-Oxoglutarate ⇌ NADH + CO2 + Succinyl-CoA in the cytosol. 2-Oxoglutarate dehydrogenase complex (EC 1.2.1.M9, 1.2.4.2, 1.8.1.4), encoded by WM42_RS01730 or WM42_RS01730.

Channel-type facilitator
- H+ [extracellular space] + K+ [cytosol] ⇌ H+ [cytosol] + K+ [extracellular space]. potassium transport out via proton antiport (EC 2.A.37.-.-), encoded by WM42_RS05935 or WM42_RS05930.

Styrene degradation
- H2O + Acrylamide → NH3 + Acrylate in the cytosol. AMID5 (EC 3.5.1.4), encoded by WM42_RS08175.

trehalose biosynthesis I
- UDP-glucose + D-glucose-6-phosphate ⇌ UDP + Trehalose 6-phosphate in the cytosol. UDPglucose:D-glucose-6-phosphate 1-alpha-D-glucosyltransferase (EC 2.4.1.15), encoded by WM42_RS08690.

Nucleotide Metabolism
- AMP + Triphosphate ⇌ ADP + PPi in the cytosol. adenylate kinase (Inorganic triphosphate), encoded by WM42_RS04470.

superpathway of histidine, purine, and pyrimidine biosynthesis
- S-Dihydroorotate + Ubiquinone-8 → Orotate + Ubiquinol-8 in the cytosol. (S)-dihydroorotate:quinone oxidoreductase (EC 1.3.3.1, 1.3.5.2), encoded by WM42_RS00490.

Transport, Outer Membrane Porin
- K+ [extracellular space] ⇌ K+ [cytosol]. Potassium uptake (EC 1.A.1.-.-), encoded by WM42_RS09500.

Tryptophan metabolism
- H2O + Indole-3-acetamide → NH3 + Indoleacetate in the cytosol. Indole-3-acetamide amidohydrolase (EC 3.5.1.4), encoded by WM42_RS08175.

Respiration
- NADP + H+ + Reducedferredoxin ⇌ NADPH + Oxidizedferredoxin in the cytosol. Ferredoxin:NADP+ oxidoreductase (EC 1.18.1.2), encoded by WM42_RS03390.

sedoheptulose bisphosphate bypass
- ATP + Sedoheptulose7-phosphate ⇌ ADP + H+ + Sedoheptulose 1,7-bisphosphate in the cytosol. ATP:Sedoheptulose 7-phosphate 1-phosphotransferase (EC 2.7.1.11), encoded by WM42_RS01135.

pyruvate fermentation to ethanol II
- Pyruvate + H+ ⇌ CO2 + Acetaldehyde in the cytosol. pyruvate carboxy-lyase (acetaldehyde-forming) (EC 4.1.1.1), encoded by WM42_RS05960.

pentose phosphate pathway (oxidative branch) I
- NADP + D-glucose-6-phosphate ⇌ NADPH + H+ + 6-phospho-D-glucono-1-5-lactone in the cytosol. D-glucose-6-phosphate:NADP+ 1-oxidoreductase (EC 1.1.1.363, 1.1.1.49), encoded by WM42_RS00670.

Fatty acid activation
- ATP + CoA + octadecenoate → PPi + AMP + Octadecenoyl-CoA in the cytosol. fatty-acid--CoA ligase (octadecenoate), encoded by WM42_RS05155 and WM42_RS05160 and WM42_RS10315 and WM42_RS05350 and WM42_RS05145 and WM42_RS06635.

Alternate Carbon Metabolism
- Maltose + Maltohexaose ⇌ D-Glucose + Maltoheptaose in the cytosol. Amylomaltase (maltohexaose) (EC 2.4.1.25), encoded by WM42_RS10310.

L-lysine biosynthesis I
- Pyruvate + L-Aspartate4-semialdehyde → 2 H2O + H+ + Dihydrodipicolinate in the cytosol. L-Aspartate-4-semialdehyde hydro-lyase (adding pyruvate and cyclizing) (EC 4.2.1.52), no gene assigned.

Lipid A-core biosynthesis (E. coli K-12)
- 3 H+ + kdo2-lipid a + ADP-L-glycero-D-manno-heptose → ADP + heptosyl-kdo2-lipidA in the cytosol. heptosyltransferase I (LPS core synthesis) (EC 2.4.-.-), no gene assigned.
- ADP-L-glycero-D-manno-heptose + heptosyl-kdo2-lipidA → ADP + heptosyl-heptosyl-kdo2-lipidA in the cytosol. heptosyltransferase II (LPS core synthesis) (EC 2.-.-.-), no gene assigned.

Lipids
- 12 NADPH + Acetyl-CoA + 17 H+ + 6 Malonyl-CoA → 5 H2O + 12 NADP + 7 CoA + 6 CO2 + Myristic acid in the cytosol. b-ketoacyl synthetase (n-C14:0), no gene assigned.

Fatty acid synthesis
- 8 H2O + 16 NADP + 7 CO2 + 7 ACP + Octadecanoyl-ACP → 16 NADPH + 15 H+ + Acetoacetyl-ACP + 7 Malonyl-acyl-carrierprotein- in the cytosol. Fatty acid biosynthesis (n-C18:0), no gene assigned.
- 15 NADPH + Acetyl-CoA + 22 H+ + 8 Malonyl-CoA → 7 H2O + 15 NADP + 9 CoA + 8 CO2 + octadecenoate in the cytosol. b-ketoacyl synthetase (n-C18:1), no gene assigned.

Threonine and Lysine Metabolism
- NADPH + NH3 + 2 H+ + tetrahydrodipicolinate → NADP + meso-2,6-Diaminopimelate in the cytosol. diaminopimelate dehydrogenase, no gene assigned.

superpathway of (Kdo)2-lipid A biosynthesis
- D-Ribulose5-phosphate → D-Arabinose5-phosphate in the cytosol. D-arabinose-5-phosphate aldose-ketose-isomerase (EC 5.3.1.13), no gene assigned.

L-leucine degradation I
- NAD + CoA + 4MOP → NADH + CO2 + Isovaleryl-CoA in the cytosol. 4-methyl-2-oxopentanoate:NAD+ oxidoreductase (CoA-mehtylpropanoylating) (EC 1.2.1.25), no gene assigned.